C3M06 (sirno/niche_expansion_data): Lipids
Organism: an organism or community that the file does not name
4 reactions and 8 genes.
The model file names no subsystems; reactions are grouped by the subsystem or pathway that their identifiers have in BiGG, VMH, KEGG or MetaCyc, so a group may be only a fragment of its pathway.

1. Acyl CoA dehydrogenase  2 methylbutnoyl CoA (ACOAD20), EC 1.3.99.2
   O2 + 2 2-Methylbutanoyl-CoA => 2 H2O + 2 Trans-2-Methylbut-2-enoyl-CoA  (cytosol)
   Genes: SEED_fig_6666666_289278_peg_1642

2. Acyl CoA dehydrogenase  decanoyl CoA (ACOAD4_1), EC 1.1.1, 1.3.99.3
   NAD+ + Decanoyl CoA <=> Trans-Dec-2-enoyl-CoA + H+ + NADH  (cytosol)
   Genes: SEED_fig_6666666_289278_peg_1642

3. Acyl CoA dehydrogenase  dodecanoyl CoA (ACOAD5_1)
   NAD+ + Dodecanoyl CoA n C120CoA <=> H+ + NADH + Trans Dodec 2 enoyl CoA  (cytosol)
   Genes: SEED_fig_6666666_289278_peg_1642

4. B-ketoacyl synthetase (n-C14:0) (KAS2), EC 2.3.1.41
   Acetyl-CoA + 17 H+ + 6 Malonyl-CoA + 12 NADPH => 6 CO2 + 7 CoA + 5 H2O + 12 NADP+ + Tetradecanoate (n-C14:0)  (cytosol)
   Genes: SEED_fig_6666666_289278_peg_1567 or (SEED_fig_6666666_289278_peg_1814 and SEED_fig_6666666_289278_peg_1878 and SEED_fig_6666666_289278_peg_3320 and SEED_fig_6666666_289278_peg_395) or (SEED_fig_6666666_289278_peg_1868 and SEED_fig_6666666_289278_peg_1878 and SEED_fig_6666666_289278_peg_3320 and SEED_fig_6666666_289278_peg_395 and SEED_fig_6666666_289278_peg_906)